Cardiolipin Biosynthesis CL(18:0/16:1(9Z)/18:2(9Z,12Z)/16:1(9Z)) (SMP0078191, PW079207)

Organism: Bos taurus
Category: Metabolite Pathway / Metabolic
Propagated by homology from SMP0027993

Description:
Cardiolipin (CL) is an important component of the inner mitochondrial membrane where it constitutes about 20% of the total lipid composition. It is essential for the optimal function of numerous enzymes that are involved in mitochondrial energy metabolism. (Wikipedia) Cardiolipin biosynthesis occurs mainly in the mitochondria, but there also exists an alternative synthesis route for CDP-diacylglycerol that takes place in the endoplasmic reticulum. This second route may supplement this pathway. All membrane-localized enzymes are coloured dark green in the image. First, dihydroxyacetone phosphate (or glycerone phosphate) from glycolysis is used by the cytosolic enzyme glycerol-3-phosphate dehydrogenase [NAD(+)] to synthesize sn-glycerol 3-phosphate. Second, the mitochondrial outer membrane enzyme glycerol-3-phosphate acyltransferase esterifies an acyl-group to the sn-1 position of sn-glycerol 3-phosphate to form 1-acyl-sn-glycerol 3-phosphate (lysophosphatidic acid or LPA). Third, the enzyme 1-acyl-sn-glycerol-3-phosphate acyltransferase converts LPA into phosphatidic acid (PA or 1,2-diacyl-sn-glycerol 3-phosphate) by esterifying an acyl-group to the sn-2 position of the glycerol backbone. PA is then transferred to the inner mitochondrial membrane to continue cardiolipin synthesis. Fourth, magnesium-dependent phosphatidate cytidylyltransferase catalyzes the conversion of PA into CDP-diacylglycerol. Fifth, CDP-diacylglycerol--glycerol-3-phosphate 3-phosphatidyltransferase synthesizes phosphatidylglycerophosphate (PGP). Sixth, phosphatidylglycerophosphatase and protein-tyrosine phosphatase dephosphorylates PGP to form phosphatidylglycerol (PG). Last, cardiolipin synthase catalyzes the synthesis of cardiolipin by transferring a phosphatidyl group from a second CDP-diacylglycerol to PG. It requires a divalent metal cation cofactor.

Reactions:
1. NADH + Dihydroxyacetone phosphate + Hydrogen Ion => NAD + Glycerol 3-phosphate; catalyst: Glycerol-3-phosphate dehydrogenase [NAD(+)], cytoplasmic (GPD1)
2. Stearoyl-CoA + Glycerol 3-phosphate => Coenzyme A + LPA(18:0/0:0); catalyst: Dihydroxyacetone phosphate acyltransferase (GNPAT)
3. LPA(18:0/0:0) + Palmitoleyl-CoA => Coenzyme A + PA(18:0/16:1(9Z)); catalyst: 1-acyl-sn-glycerol-3-phosphate acyltransferase delta (AGPAT4)
4. Transport: PA(18:0/16:1(9Z)) [Mitochondrial Outer Membrane] => PA(18:0/16:1(9Z)) [Mitochondrial Inner Membrane]
5. Cytidine triphosphate + PA(18:0/16:1(9Z)) => Pyrophosphate + CDP-DG(18:0/16:1(9Z)); catalyst: Phosphatidate cytidylyltransferase 2 (CDS2); EC 2.7.7.41
6. CDP-DG(18:0/16:1(9Z)) + Glycerol 3-phosphate => Cytidine monophosphate + PGP(18:0/16:1(9Z)); catalyst: CDP-diacylglycerol--glycerol-3-phosphate 3-phosphatidyltransferase, mitochondrial (PGS1); EC 2.7.8.5
7. Water + PGP(18:0/16:1(9Z)) => PG(18:0/16:1(9Z)) + Phosphate; catalyst: Protein tyrosine phosphatase, mitochondrial 1 (PTPMT1)
8. PG(18:0/16:1(9Z)) + CDP-DG(18:2(9Z,12Z)/16:1(9Z)) => Cytidine monophosphate + CL(18:0/16:1(9Z)/18:2(9Z,12Z)/16:1(9Z)); catalyst: CRLS1 protein (CRLS1)

Linked pathways:
Glycolysis via Dihydroxyacetone phosphate

Proteins:
Glycerol-3-phosphate dehydrogenase [NAD(+)], cytoplasmic (GPD1, Q5EA88); Phosphatidate cytidylyltransferase 2 (CDS2, A0JNC1); Dihydroxyacetone phosphate acyltransferase (GNPAT, A4IF87); CDP-diacylglycerol--glycerol-3-phosphate 3-phosphatidyltransferase, mitochondrial (PGS1, Q2KJ28); CRLS1 protein (CRLS1, A5PJS7); Protein tyrosine phosphatase, mitochondrial 1 (PTPMT1, Q2NKZ7); 1-acyl-sn-glycerol-3-phosphate acyltransferase delta (AGPAT4, Q5E9R2)

Metabolites:
CDP-DG(18:0/16:1(9Z)); CDP-DG(18:2(9Z,12Z)/16:1(9Z)); CL(18:0/16:1(9Z)/18:2(9Z,12Z)/16:1(9Z)); Coenzyme A; Cytidine monophosphate; Cytidine triphosphate; Dihydroxyacetone phosphate; Glycerol 3-phosphate; Hydrogen Ion; LPA(18:0/0:0); NAD; NADH; PA(18:0/16:1(9Z)); PG(18:0/16:1(9Z)); PGP(18:0/16:1(9Z)); Palmitoleyl-CoA; Phosphate; Pyrophosphate; Stearoyl-CoA; Water

References:
PMID 22409430, PMID 16305752, PMID 19393038